One subsystem of 34073.0 (lanl/friendlyNets), a genome-scale metabolic model of Variovorax paradoxus: 18 reactions and 54 genes.
The model file names no subsystems; reactions are grouped by the subsystem or pathway that their identifiers have in BiGG, VMH, KEGG or MetaCyc, so a group may be only a fragment of its pathway.

1. Propanoyl-CoA:carbon-dioxide ligase (ADP-forming), EC 6.4.1.3
   ATP + Propionyl-CoA + H2CO3 => D-methylmalonyl-CoA + ADP + Phosphate + H+  (cytosol)
   Genes: UKI05382.1 or UKI05380.1

2. Methylmalonyl-CoA epimerase, EC 5.1.99.1
   L-methylmalonyl-CoA <=> D-methylmalonyl-CoA  (cytosol)
   Genes: UKI05378.1

3. (2S,3S)-3-hydroxy-2-methylbutanoyl-CoA:NAD+ oxidoreductase, EC 1.1.1.178, 1.1.1.35
   2-methyl-3-hydroxy-butyryl-CoA + NAD <=> 2-Methylacetoacetyl-CoA + NADH + H+  (cytosol)
   Genes: UKI09559.1 or UKI11498.1 or UKI04996.1 or UKI10319.1 or UKI08489.1

4. acetyl-CoA:propanoyl-CoA 2-C-acetyltransferase, EC 2.3.1.16, 2.3.1.9
   Acetyl-CoA + Propionyl-CoA <=> CoA + 2-Methylacetoacetyl-CoA  (cytosol)
   Genes: UKI06876.1 or UKI08700.1 or UKI06357.1 or UKI04994.1 or UKI06979.1 or UKI09235.1 or UKI09558.1 or UKI05850.1 or UKI11008.1 or UKI09525.1 or UKI05828.1

5. 2-methylpropanoyl-CoA:enzyme N6-(dihydrolipoyl)lysine S-(2-methylpropanoyl)transferase, EC 2.3.1.168
   Dihydrolipoamide + Isobutyryl-CoA <=> S-(2-Methylpropionyl)-dihydrolipoamide + CoA  (cytosol)
   Genes: UKI07134.1

6. (S)-3-Hydroxy-3-methylglutaryl-CoA hydro-lyase (trans-3-methylglutaconyl-CoA-forming), EC 4.2.1.18
   HMG-CoA <=> 3-Methylglutaconyl-CoA + H2O  (cytosol)
   Genes: UKI06963.1

7. L-Isoleucine:2-oxoglutarate aminotransferase, EC 2.6.1.42
   L-Isoleucine + 2-Oxoglutarate <=> 3MOP + L-Glutamate  (cytosol)
   Genes: UKI09021.1

8. L-Valine:2-oxoglutarate aminotransferase, EC 2.6.1.42, 2.6.1.6
   2-Oxoglutarate + L-Valine <=> L-Glutamate + 3-Methyl-2-oxobutanoate  (cytosol)
   Genes: UKI09021.1

9. L-Leucine:2-oxoglutarate aminotransferase, EC 2.6.1.42, 2.6.1.6, 2.6.1.67
   2-Oxoglutarate + L-Leucine <=> 4MOP + L-Glutamate  (cytosol)
   Genes: UKI09021.1

10. (S)-3-Hydroxyisobutyryl-CoA hydro-lyase, EC 4.2.1.17
   Methacrylyl-CoA + H2O <=> (S)-3-Hydroxyisobutyryl-CoA  (cytosol)
   Genes: UKI07212.1 or UKI09234.1 or UKI10705.1 or UKI11498.1 or UKI06855.1 or UKI08120.1 or UKI08736.1 or UKI09530.1 or UKI11409.1 or UKI07360.1 or UKI05746.1 or UKI08695.1 or UKI10080.1 or UKI08486.1 or UKI11497.1 or UKI05705.1 or UKI05087.1 or UKI09559.1 or UKI06705.1 or UKI09555.1 or UKI04996.1 or UKI11009.1 or UKI08139.1 or UKI05762.1 or UKI06018.1 or UKI11846.1 or UKI08735.1

11. (S)-3-Hydroxyisobutyryl-CoA hydrolase, EC 3.1.2.4
   (S)-3-Hydroxyisobutyryl-CoA + H2O => 3-Hydroxyisobutyrate + CoA + H+  (cytosol)
   Genes: UKI05572.1

12. (2S,3S)-3-Hydroxy-2-methylbutanoyl-CoA hydro-liase, EC 4.2.1.17
   2-methyl-3-hydroxy-butyryl-CoA <=> H2O + Tiglyl-CoA  (cytosol)
   Genes: UKI07212.1 or UKI09234.1 or UKI10705.1 or UKI11498.1 or UKI06855.1 or UKI08120.1 or UKI08736.1 or UKI09530.1 or UKI11409.1 or UKI07360.1 or UKI05746.1 or UKI08695.1 or UKI10080.1 or UKI08486.1 or UKI11497.1 or UKI05705.1 or UKI05087.1 or UKI09559.1 or UKI06705.1 or UKI09555.1 or UKI04996.1 or UKI11009.1 or UKI08139.1 or UKI05762.1 or UKI06018.1 or UKI11846.1 or UKI08735.1

13. 3-Methylbutanoyl-CoA:(acceptor) 2,3-oxidoreductase, EC 1.3.8.4, 1.3.99.10, 1.3.99.3
   Dimethylacryloyl-CoA + FADH2 => Isovaleryl-CoA + FAD + H+  (cytosol)
   Genes: UKI06967.1

14. 3-methylbutanoyl-CoA:enzyme N6-(dihydrolipoyl)lysine S-(3-methylbutanoyl)transferase, EC 2.3.1.168
   Dihydrolipoamide + Isovaleryl-CoA <=> S-(3-Methylbutanoyl)-dihydrolipoamide-E + CoA  (cytosol)
   Genes: UKI07134.1

15. L-Alanine:3-oxopropanoate aminotransferase, EC 2.6.1.18
   L-Alanine + 3-Oxo-2-methylpropanoate <=> L-3-Amino-isobutyrate + Pyruvate  (cytosol)
   Genes: UKI07033.1 or UKI05397.1 or UKI10508.1

16. (R)-Methylmalonyl-CoA CoA-carbonylmutase, EC 5.4.99.2
   L-methylmalonyl-CoA <=> Succinyl-CoA  (cytosol)
   Genes: UKI05384.1

17. 3-Methylcrotonoyl-CoA:carbon-dioxide ligase (ADP-forming), EC 6.4.1.4
   ATP + H2CO3 + Dimethylacryloyl-CoA => ADP + Phosphate + H+ + 3-Methylglutaconyl-CoA  (cytosol)
   Genes: UKI06960.1 or UKI06965.1

18. (S)-2-methylbutanoyl-CoA:enzyme N6-(dihydrolipoyl)lysine S-(2-methylbutanoyl)transferase, EC 2.3.1.168
   Dihydrolipoamide + 2-Methylbutyryl-CoA <=> S-(2-Methylbutanoyl)-dihydrolipoamide-E + CoA  (cytosol)
   Genes: UKI07134.1

Subsystem: Valine, leucine and isoleucine degradation